Cardiolipin Biosynthesis CL(14:0/18:2(9Z,12Z)/18:0/20:5(5Z,8Z,11Z,14Z,17Z)) (PW277337)

Organism: Mus musculus
Category: Metabolic
Propagated by homology from PW202836

Summary
Cardiolipin (CL) is an important component of the inner mitochondrial membrane where it constitutes about 20% of the total lipid composition. It is essential for the optimal function of numerous enzymes that are involved in mitochondrial energy metabolism (Wikipedia). Cardiolipin biosynthesis occurs mainly in the mitochondria, but there also exists an alternative synthesis route for CDP-diacylglycerol that takes place in the endoplasmic reticulum. This second route may supplement this pathway. All membrane-localized enzymes are coloured dark green in the image. First, dihydroxyacetone phosphate (or glycerone phosphate) from glycolysis is used by the cytosolic enzyme glycerol-3-phosphate dehydrogenase [NAD(+)] to synthesize sn-glycerol 3-phosphate. Second, the mitochondrial outer membrane enzyme glycerol-3-phosphate acyltransferase esterifies an acyl-group to the sn-1 position of sn-glycerol 3-phosphate to form 1-acyl-sn-glycerol 3-phosphate (lysophosphatidic acid or LPA). Third, the enzyme 1-acyl-sn-glycerol-3-phosphate acyltransferase converts LPA into phosphatidic acid (PA or 1,2-diacyl-sn-glycerol 3-phosphate) by esterifying an acyl-group to the sn-2 position of the glycerol backbone. PA is then transferred to the inner mitochondrial membrane to continue cardiolipin synthesis. Fourth, magnesium-dependent phosphatidate cytidylyltransferase catalyzes the conversion of PA into CDP-diacylglycerol. Fifth, CDP-diacylglycerol--glycerol-3-phosphate 3-phosphatidyltransferase synthesizes phosphatidylglycerophosphate (PGP). Sixth, phosphatidylglycerophosphatase and protein-tyrosine phosphatase dephosphorylates PGP to form phosphatidylglycerol (PG). Last, cardiolipin synthase catalyzes the synthesis of cardiolipin by transferring a phosphatidyl group from a second CDP-diacylglycerol to PG. It requires a divalent metal cation cofactor.

Reactions among these elements
1. Dihydroxyacetone phosphate + NADH => Glycerol 3-phosphate + NAD; catalyst: Glycerol-3-phosphate dehydrogenase [NAD(+)], cytoplasmic (Gpd1)
2. CDP-DG(14:0/18:2(9Z,12Z)) + Glycerol 3-phosphate => PGP(14:0/18:2(9Z,12Z)) + Cytidine monophosphate; catalyst: CDP-diacylglycerol--glycerol-3-phosphate 3-phosphatidyltransferase, mitochondrial
3. Tetradecanoyl-CoA  + Glycerol 3-phosphate => Coenzyme A + LysoPA(14:0/0:0); catalyst: Glycerol-3-phosphate acyltransferase (Gpam), glycerol-3-phosphate acyltransferase
4. LysoPA(14:0/0:0) + Linoleoyl-CoA => Coenzyme A + PA(14:0/18:2(9Z,12Z)); catalyst: 1-Acyl-sn-glycerol-3-phosphate acyltransferase epsilon

Proteins
Glycerol-3-phosphate dehydrogenase [NAD(+)], cytoplasmic (Gpd1, P13707); Glycerol-3-phosphate dehydrogenase [NAD(+)], cytoplasmic (Gpd1, Q5DTS5); 1-Acyl-sn-glycerol-3-phosphate acyltransferase epsilon (Agpat5, Q9D1E8); 1-acyl-sn-glycerol-3-phosphate acyltransferase epsilon (Agpat5, Q8CGN6); Phosphatidate cytidylyltransferase 2 (Cds2, Q99L43); Phosphatidate cytidylyltransferase 2 (Cds2, Q6NSU1); CDP-diacylglycerol--glycerol-3-phosphate 3-phosphatidyltransferase, mitochondrial (Pgs1, Q8BHF7); CDP-diacylglycerol--glycerol-3-phosphate 3-phosphatidyltransferase, mitochondrial (Pgs1, Q8R4R7); Phosphatidylglycerophosphatase and protein-tyrosine phosphatase 1 (Ptpmt1, Q66GT5); Phosphatidylglycerophosphatase and protein-tyrosine phosphatase 1 (Ptpmt1, Q9D622); Glycerol-3-phosphate acyltransferase; Cardiolipin synthase

Genes in the diagram
Gpam, Crls1

Metabolites
CDP-DG(14:0/18:2(9Z,12Z)); CDP-DG(18:0/20:5(5Z,8Z,11Z,14Z,17Z)); Coenzyme A; Cytidine monophosphate; Cytidine triphosphate; Dihydroxyacetone phosphate; Glycerol 3-phosphate; Hydrogen Ion; Linoleoyl-CoA; LysoPA(14:0/0:0); NAD; NADH; PA(14:0/18:2(9Z,12Z)); PG(16:0/16:0); PGP(14:0/18:2(9Z,12Z)); Phosphate; Pyrophosphate; Tetradecanoyl-CoA ; Water